One subsystem of MAG1 (Sahak212/metabolic_models), a genome-scale metabolic model of an organism or community that the file does not name: 28 reactions and 3 genes.

reaction | equation | compartment | EC | gene rule | PMID
Adenosine 5'-monophosphate phosphohydrolase | H2O + AMP → Phosphate + Adenosine | cytosol | 3.1.3.5 | gnl_Prokka_MAG1_2_2034367_2033597 | -
Adenosine:phosphate alpha-D-ribosyltransferase | Phosphate + Adenosine ⇌ Adenine + Ribose 1-phosphate | cytosol | 2.4.2.1 | - | -
Deoxyadenosine:orthophosphate ribosyltransferase | Phosphate + Deoxyadenosine ⇌ Adenine + deoxyribose-1-phosphate | cytosol | 2.4.2.1 | - | -
Deoxyguanosine:orthophosphate ribosyltransferase | Phosphate + Deoxyguanosine ⇌ Guanine + deoxyribose-1-phosphate | cytosol | 2.4.2.2, 2.4.2.4 | gnl_Prokka_MAG1_2_1238230_1236728 | -
guanosine:phosphate alpha-D-ribosyltransferase | Phosphate + Guanosine ⇌ Ribose 1-phosphate + Guanine | cytosol | 2.4.2.1 | - | -
inosine:phosphate alpha-D-ribosyltransferase | Phosphate + Inosine ⇌ Ribose 1-phosphate + HYXN | cytosol | 2.4.2.1 | - | -
Deoxyinosine:orthophosphate ribosyltransferase | Phosphate + Deoxyinosine ⇌ HYXN + deoxyribose-1-phosphate | cytosol | 2.4.2.2, 2.4.2.4 | gnl_Prokka_MAG1_2_1238230_1236728 | -
deoxyuridine:orthophosphate 2-deoxy-D-ribosyltransferase | Phosphate + Deoxyuridine ⇌ Uracil + deoxyribose-1-phosphate | cytosol | 2.4.2.2, 2.4.2.4 | gnl_Prokka_MAG1_2_1238230_1236728 | -
purine-nucleoside:phosphate ribosyltransferase | Phosphate + Nebularine ⇌ Ribose 1-phosphate + Purine | cytosol | 2.4.2.1 | - | -
Cytidine-5'-monophosphate phosphohydrolase | H2O + CMP → Phosphate + Cytidine | cytosol | 3.1.3.5 | gnl_Prokka_MAG1_2_2034367_2033597 | -
Uridine 5'-monophosphate phosphohydrolase | H2O + UMP → Phosphate + Uridine | cytosol | 3.1.3.5 | gnl_Prokka_MAG1_2_2034367_2033597 | -
Inosine 5'-monophosphate phosphohydrolase | H2O + IMP → Phosphate + Inosine | cytosol | 3.1.3.5 | gnl_Prokka_MAG1_2_2034367_2033597 | -
IMP:NAD+ oxidoreductase | H2O + NAD + IMP ⇌ H+ + NADH + XMP | cytosol | 1.1.1.205, 1.2.1.14 | gnl_Prokka_MAG1_2_1741874_1740459 | -
Xanthosine 5'-phosphate phosphohydrolase | H2O + XMP → Phosphate + Xanthosine | cytosol | 3.1.3.5 | gnl_Prokka_MAG1_2_2034367_2033597 | -
Xanthosine:orthophosphate ribosyltransferase | Phosphate + Xanthosine → Ribose 1-phosphate + XAN | cytosol | 2.4.2.1 | - | -
Guanosine 5'-monophosphate phosphohydrolase | H2O + GMP → Phosphate + Guanosine | cytosol | 3.1.3.5 | gnl_Prokka_MAG1_2_2034367_2033597 | -
Thymidylate 5'-phosphohydrolase | H2O + dTMP → Phosphate + Thymidine | cytosol | 3.1.3.5 | gnl_Prokka_MAG1_2_2034367_2033597 | -
2'-Deoxycytidine 5'-monophosphate phosphohydrolase | H2O + dCMP → Phosphate + Deoxycytidine | cytosol | 3.1.3.5 | gnl_Prokka_MAG1_2_2034367_2033597 | -
2'-Deoxyguanosine 5'-monophosphate phosphohydrolase | H2O + dGMP → Phosphate + Deoxyguanosine | cytosol | 3.1.3.5 | gnl_Prokka_MAG1_2_2034367_2033597 | -
2'-Deoxyadenosine 5'-monophosphate phosphohydrolase | H2O + dAMP → Phosphate + Deoxyadenosine | cytosol | 3.1.3.5 | gnl_Prokka_MAG1_2_2034367_2033597 | -
2'-Deoxyuridine 5'-monophosphate phosphohydrolase | H2O + dUMP → Phosphate + Deoxyuridine | cytosol | 3.1.3.5 | gnl_Prokka_MAG1_2_2034367_2033597 | -
Nicotinamide ribonucleotide phosphohydrolase | H2O + Nicotinamide ribonucleotide → Phosphate + N-Ribosylnicotinamide | cytosol | 3.1.3.5 | gnl_Prokka_MAG1_2_2034367_2033597 | -
N-Ribosylnicotinamide:orthophosphate ribosyltransferase | Phosphate + N-Ribosylnicotinamide → H+ + Ribose 1-phosphate + Nicotinamide | cytosol | 2.4.2.1 | - | -
Nicotinate D-ribonucleotide phosphohydrolase | H2O + Nicotinate ribonucleotide → Phosphate + Nicotinate D-ribonucleoside | cytosol | 3.1.3.5 | gnl_Prokka_MAG1_2_2034367_2033597 | -
Nicotinate D-ribonucleoside:orthophosphate ribosyltransferase | Phosphate + Nicotinate D-ribonucleoside → H+ + Ribose 1-phosphate + Niacin | cytosol | 2.4.2.1 | - | -
5'-ribonucleotide phosphohydrolase | H2O + 5'-Ribonucleotide → H+ + Phosphate + Ribonucleoside | cytosol | 3.1.3.5 | gnl_Prokka_MAG1_2_2034367_2033597 | -
5'-nucleotidase (dIMP) | H2O + dIMP → Phosphate + Deoxyinosine | cytosol | 3.1.3.5 | gnl_Prokka_MAG1_2_2034367_2033597 | -
6-thioinosine 5'-monophosphate:NAD+ oxidoreductase | H2O + NAD + 6-Thioinosine 5'-monophosphate ⇌ H+ + NADH + 6-Thioxanthine 5'-monophosphate | cytosol | 1.1.1.205, 1.2.1.14 | gnl_Prokka_MAG1_2_1741874_1740459 | -

Subsystem: inosine 5'-phosphate degradation